KBase model GCF_001698145.1: Transport, Inner Membrane
Organism: Leuconostoc lactis
36 reactions and 50 genes.
The model file names no subsystems; reactions are grouped by the subsystem or pathway that their identifiers have in BiGG, VMH, KEGG or MetaCyc, so a group may be only a fragment of its pathway.

- Phosphoenolpyruvate [cytosol] + GLUM [extracellular space] <-> Pyruvate [cytosol] + D-Glucosamine phosphate [cytosol]. D-glucosamine transport via PEP:Pyr PTS, encoded by BCR17_RS05340.
- Phosphoenolpyruvate [cytosol] + D-Fructose [extracellular space] <-> Pyruvate [cytosol] + D-fructose-1-phosphate [cytosol]. D-fructose transport via PEP:Pyr PTS, encoded by BCR17_RS06525 and BCR17_RS05340.
- Phosphoenolpyruvate [cytosol] + D-Mannitol [extracellular space] <-> Pyruvate [cytosol] + D-mannitol-1-phosphate [cytosol]. mannitol transport via PEP:Pyr PTS, encoded by BCR17_RS05340.
- Phosphoenolpyruvate [cytosol] + Maltose [extracellular space] <-> Pyruvate [cytosol] + maltose-6-phosphate [cytosol]. maltose transport via PEP:Pyr PTS, encoded by BCR17_RS05340.
- Phosphoenolpyruvate [cytosol] + Sucrose [extracellular space] <-> Pyruvate [cytosol] + 6-Phosphosucrose [cytosol]. sucrose transport via PEP:Pyr PTS, encoded by BCR17_RS06960 and BCR17_RS05340.
- Phosphoenolpyruvate [cytosol] + Dulcose [extracellular space] <-> Pyruvate [cytosol] + Galactitol 1-phosphate [cytosol]. Galactitol transport via PEP:Pyr PTS, encoded by BCR17_RS05340.
- Phosphoenolpyruvate [cytosol] + N-Acetyl-D-glucosamine [extracellular space] <-> Pyruvate [cytosol] + N-Acetyl-D-glucosamine 6-phosphate [cytosol]. N-Acetyl-D-glucosamine transport via PEP:Pyr PTS, encoded by BCR17_RS05340.
- Phosphoenolpyruvate [cytosol] + Ursin [extracellular space] <-> Pyruvate [cytosol] + Arbutin-6P [cytosol]. arbutin transport via PEP:Pyr PTS, encoded by BCR17_RS04270 and BCR17_RS05340.
- Phosphoenolpyruvate [cytosol] + Sorbitol [extracellular space] <-> Pyruvate [cytosol] + Sorbitol 6-phosphate [cytosol]. D-sorbitol transport via PEP:Pyr PTS, encoded by BCR17_RS05340.
- Phosphoenolpyruvate [cytosol] + D-Mannose [extracellular space] <-> Pyruvate [cytosol] + D-mannose-6-phosphate [cytosol]. D-mannose transport via PEP:Pyr PTS, encoded by BCR17_RS05405 or (BCR17_RS05395 and BCR17_RS05400 and BCR17_RS05340).
- D-Glucose [extracellular space] + Phosphoenolpyruvate [cytosol] <-> Pyruvate [cytosol] + D-glucose-6-phosphate [cytosol]. D-glucose transport via PEP:Pyr PTS, encoded by BCR17_RS05340.
- Phosphoenolpyruvate [cytosol] + TRHL [extracellular space] <-> Pyruvate [cytosol] + Trehalose 6-phosphate [cytosol]. trehalose transport via PEP:Pyr PTS, encoded by BCR17_RS05340.
- H2O [cytosol] + ATP [cytosol] + Glycerol-3-phosphate [extracellular space] -> ADP [cytosol] + Phosphate [cytosol] + H+ [cytosol] + Glycerol-3-phosphate [cytosol]. ATP phosphohydrolase (glycerol-3-phosphate-importing) (EC 3.6.3.20, 7.6.2.j), encoded by BCR17_RS07335 or BCR17_RS07350 or BCR17_RS07345 or BCR17_RS07340.
- H2O [cytosol] + ATP [cytosol] + L-Leucine [extracellular space] -> ADP [cytosol] + Phosphate [cytosol] + H+ [cytosol] + L-Leucine [cytosol]. nonpolar-amino-acid-transporting ATPase (EC 3.6.3.22), encoded by BCR17_RS01390 or BCR17_RS01400 or BCR17_RS01395 or BCR17_RS01405 or BCR17_RS01410.
- H+ [extracellular space] + L-Arabinose [extracellular space] <-> H+ [cytosol] + L-Arabinose [cytosol]. L-arabinose transport via proton symport, encoded by BCR17_RS06635.
- H+ [extracellular space] + GLCN [extracellular space] <-> H+ [cytosol] + GLCN [cytosol]. D-gluconate transport via proton symport, reversible, encoded by BCR17_RS04195.
- L-Arginine [extracellular space] + Ornithine [cytosol] <-> L-Arginine [cytosol] + Ornithine [extracellular space]. arginine/ornithine antiporter, encoded by BCR17_RS02980.
- H2O [cytosol] + ATP [cytosol] + L-Methionine [extracellular space] -> ADP [cytosol] + Phosphate [cytosol] + L-Methionine [cytosol] + H+ [cytosol]. nonpolar-amino-acid-transporting ATPase (EC 3.6.3.22), encoded by BCR17_RS08325 and BCR17_RS05275 and BCR17_RS05620 and BCR17_RS05640 and BCR17_RS05635.
- H2O [cytosol] + ATP [cytosol] + Spermidine [extracellular space] -> ADP [cytosol] + Phosphate [cytosol] + H+ [cytosol] + Spermidine [cytosol]. spermidine transport via ABC system (EC 3.6.3.31), encoded by BCR17_RS04730 and BCR17_RS07790 and BCR17_RS04720 and BCR17_RS03635 and BCR17_RS04725 and BCR17_RS04715.
- H+ [extracellular space] + Xylose [extracellular space] <-> H+ [cytosol] + Xylose [cytosol]. D-xylose transport in via proton symport, encoded by BCR17_RS06635 or (BCR17_RS03715 and BCR17_RS03675) or BCR17_RS00010.
- H2O [cytosol] + ATP [cytosol] + D-Methionine [extracellular space] -> ADP [cytosol] + Phosphate [cytosol] + H+ [cytosol] + D-Methionine [cytosol]. D-methionine transport via ABC system (EC 7.4.2.j), encoded by BCR17_RS08325 and BCR17_RS05275 and BCR17_RS05620 and BCR17_RS05640 and BCR17_RS05635.
- H2O [cytosol] + ATP [cytosol] + Putrescine [extracellular space] -> ADP [cytosol] + Phosphate [cytosol] + H+ [cytosol] + Putrescine [cytosol]. putrescine transport via ABC system (EC 3.6.3.31), encoded by BCR17_RS04730 and BCR17_RS07790 and BCR17_RS04720 and BCR17_RS03635 and BCR17_RS04725 and BCR17_RS04715.
- H2O [cytosol] + ATP [cytosol] + L-Arabinose [extracellular space] -> ADP [cytosol] + Phosphate [cytosol] + H+ [cytosol] + L-Arabinose [cytosol]. L-arabinose transport via ABC system, encoded by BCR17_RS00830.
- H2O [cytosol] + ATP [cytosol] + Amylotriose [extracellular space] -> ADP [cytosol] + Phosphate [cytosol] + H+ [cytosol] + Amylotriose [cytosol]. ATP phosphohydrolase (disaccharide-importing) (EC 3.6.3.18), encoded by BCR17_RS00820 and BCR17_RS00825 and BCR17_RS00815.
- H+ [extracellular space] + Galactose [extracellular space] <-> H+ [cytosol] + Galactose [cytosol]. D-galactose transport in via proton symport, encoded by BCR17_RS06635 or BCR17_RS05240.
- H2O [cytosol] + ATP [cytosol] + Maltose [extracellular space] -> ADP [cytosol] + Phosphate [cytosol] + H+ [cytosol] + Maltose [cytosol]. Maltose-ABC transport (EC 3.6.3.18, 3.6.3.19, 3.A.1.1.-), encoded by BCR17_RS00830 or (BCR17_RS00820 and BCR17_RS00825 and BCR17_RS00815).
- H2O [cytosol] + ATP [cytosol] + BET [extracellular space] -> ADP [cytosol] + Phosphate [cytosol] + H+ [cytosol] + BET [cytosol]. Glycine betaine transport via ABC system (EC 3.A.1.12.-), encoded by (BCR17_RS05920 and BCR17_RS05915) or BCR17_RS08180 or (BCR17_RS08185 and BCR17_RS01920) or BCR17_RS05915.
- H2O [cytosol] + ATP [cytosol] + L-Proline [extracellular space] -> ADP [cytosol] + Phosphate [cytosol] + H+ [cytosol] + L-Proline [cytosol]. nonpolar-amino-acid-transporting ATPase (EC 3.6.3.22), encoded by BCR17_RS08180 or (BCR17_RS08185 and BCR17_RS01920).
- Mn2+ [extracellular space] + H+ [extracellular space] -> Mn2+ [cytosol] + H+ [cytosol]. manganese transport in via proton symport (EC 2.A.55.-.-), encoded by BCR17_RS02905.
- H2O [cytosol] + ATP [cytosol] + crotonobetaine [extracellular space] -> ADP [cytosol] + Phosphate [cytosol] + H+ [cytosol] + crotonobetaine [cytosol]. Crotono-betaine ABC transport, encoded by BCR17_RS05920 and BCR17_RS05915.
- H2O [cytosol] + ATP [cytosol] + Maltohexaose [extracellular space] -> ADP [cytosol] + Phosphate [cytosol] + H+ [cytosol] + Maltohexaose [cytosol]. maltohexaose transport via ABC system, encoded by BCR17_RS00820 or BCR17_RS00815 or BCR17_RS00825.
- H2O [cytosol] + ATP [cytosol] + L-Isoleucine [extracellular space] -> ADP [cytosol] + Phosphate [cytosol] + H+ [cytosol] + L-Isoleucine [cytosol]. nonpolar-amino-acid-transporting ATPase (EC 3.6.3.22), encoded by BCR17_RS01390 or BCR17_RS01400 or BCR17_RS01395 or BCR17_RS01405.
- H2O [cytosol] + ATP [cytosol] + L-Glutamine [extracellular space] -> ADP [cytosol] + Phosphate [cytosol] + L-Glutamine [cytosol] + H+ [cytosol]. ATP phosphohydrolase (polar-amino-acid-importing) (EC 3.6.3.21, 7.4.2.1), encoded by BCR17_RS03490 and BCR17_RS02410 and BCR17_RS03495 and BCR17_RS03485.
- H2O [cytosol] + ATP [cytosol] + L-Valine [extracellular space] -> ADP [cytosol] + Phosphate [cytosol] + H+ [cytosol] + L-Valine [cytosol]. nonpolar-amino-acid-transporting ATPase (EC 3.6.3.22), encoded by BCR17_RS01390 or BCR17_RS01400 or BCR17_RS01395 or BCR17_RS01405.
- H2O [cytosol] + ATP [cytosol] + Thiamin [extracellular space] -> ADP [cytosol] + Phosphate [cytosol] + H+ [cytosol] + Thiamin [cytosol]. thiamine transport via ABC system (EC 7.6.2.p), encoded by BCR17_RS05585 and BCR17_RS05580.
- H2O [cytosol] + ATP [cytosol] + D-Glucose [extracellular space] -> ADP [cytosol] + Phosphate [cytosol] + D-Glucose [cytosol] + H+ [cytosol]. D-Glucose-ABC transport (EC 7.5.2.-), encoded by BCR17_RS00830.

Genes: BCR17_RS05340, BCR17_RS06525, BCR17_RS07335, BCR17_RS07350, BCR17_RS07345, BCR17_RS07340, BCR17_RS01390, BCR17_RS01400, BCR17_RS01395, BCR17_RS01405, BCR17_RS01410, BCR17_RS06635, BCR17_RS04195, BCR17_RS02980, BCR17_RS08325, BCR17_RS05275, BCR17_RS05620, BCR17_RS05640, BCR17_RS05635, BCR17_RS06960, BCR17_RS04730, BCR17_RS07790, BCR17_RS04720, BCR17_RS03635, BCR17_RS04725, BCR17_RS04715, BCR17_RS03715, BCR17_RS03675, BCR17_RS00010, BCR17_RS04270, BCR17_RS00830, BCR17_RS00820, BCR17_RS00825, BCR17_RS00815, BCR17_RS05240, BCR17_RS05405, BCR17_RS05395, BCR17_RS05400, BCR17_RS05920, BCR17_RS05915, BCR17_RS08180, BCR17_RS08185, BCR17_RS01920, BCR17_RS02905, BCR17_RS03490, BCR17_RS02410, BCR17_RS03495, BCR17_RS03485, BCR17_RS05585, BCR17_RS05580